One subsystem of universal_model (complicatedZ/CGP), a genome-scale metabolic model of an organism or community that the file does not name: 49 reactions and 36 genes.

1. Phosphopentomutase, EC 5.4.2.-, 5.4.2.2, 5.4.2.7
   alpha-D-Ribose 1-phosphate <-> alpha-D-Ribose 5-phosphate  (cytosol)
   Genes: g.2555.peg.1452

2. Phosphoribosylpyrophosphate Synthetase, EC 2.7.6.1
   ATP + alpha-D-Ribose 5-phosphate <-> AMP + H+ + 5-Phospho-alpha-D-ribose 1-diphosphate  (cytosol)
   Genes: g.2555.peg.998

3. Ribose-5-Phosphate Isomerase, EC 5.3.1.6
   alpha-D-Ribose 5-phosphate <-> D-ribulose 5-phosphate(2-)  (cytosol)

4. Ribulose 5-Phosphate 3-Epimerase, EC 5.1.3.1
   D-ribulose 5-phosphate(2-) <-> D-xylulose 5-phosphate(2-)  (cytosol)
   Genes: g.2555.peg.1625 or g.2555.peg.1073

5. Transketolase, EC 2.2.1.1
   alpha-D-Ribose 5-phosphate + D-xylulose 5-phosphate(2-) <-> Glyceraldehyde 3-phosphate + Sedoheptulose 7-phosphate  (cytosol)
   Genes: 591001.3.489_42.peg

6. Transaldolase, EC 2.2.1.2
   Glyceraldehyde 3-phosphate + Sedoheptulose 7-phosphate <-> D-Erythrose 4-phosphate + D-Fructose 6-phosphate  (cytosol)
   Genes: 591001.3.1376_41.peg

7. Sedoheptulose 1,7-bisphosphate D-glyceraldehyde-3-phosphate-lyase, EC 4.1.2.13
   Sedoheptulose 1,7-bisphosphate <-> Dihydroxyacetone phosphate + D-Erythrose 4-phosphate  (cytosol)
   Genes: g.2555.peg.482

8. Transketolase, EC 2.2.1.1
   D-Erythrose 4-phosphate + D-xylulose 5-phosphate(2-) <-> D-Fructose 6-phosphate + Glyceraldehyde 3-phosphate  (cytosol)
   Genes: 591001.3.489_42.peg

9. 2-dehydro-3-deoxy-D-gluconate-6-phosphate, EC 4.1.2.14
   2-Dehydro-3-deoxy-D-gluconate 6-phosphate <-> Glyceraldehyde 3-phosphate + Pyruvate  (cytosol)
   Genes: 575584.3.1710_1.peg

10. D-xylulose-5-phosphate:thiamin diphosphate glycolaldehydetransferase
   H+ + Thiamine diphosphate + D-xylulose 5-phosphate(2-) <-> Glyceraldehyde 3-phosphate + alpha,beta-Dihydroxyethyl-ThDP  (cytosol)
   Genes: WP_004641133.1

11. 2-Deoxy-D-ribose-5-phosphate acetaldehyde-lyase, EC 4.1.2.4
   2-deoxy-D-ribose 5-phosphate(2-) <-> Acetaldehyde + Glyceraldehyde 3-phosphate  (cytosol)
   Genes: g.29550.CDS.1710

12. ATPSedoheptulose 7-phosphate 1-phosphotransferase, EC 2.7.1.11
   ATP + Sedoheptulose 7-phosphate -> ADP + H+ + Sedoheptulose 1,7-bisphosphate  (cytosol)
   Genes: g.2555.peg.1546

13. D-Xylulose 5-phosphate D-glyceraldehyde-3-phosphate-lyase, EC 4.1.2.22
   phosphate + D-xylulose 5-phosphate(2-) -> Acetyl phosphate + Glyceraldehyde 3-phosphate + H2O  (cytosol)

14. D-ribulokinase (reversible), EC 2.7.1.16, 2.7.1.47
   ATP + D-ribulose <-> ADP + H+ + D-ribulose 5-phosphate(2-)  (cytosol)

15. 2-Deoxy-D-Ribose 1-Phosphate 1, 5-Phosphomutase Ec:5.4.2.7
   2-Deoxy-D-ribose 1-phosphate <-> 2-deoxy-D-ribose 5-phosphate(2-)  (cytosol)
   Genes: g.2555.peg.1452

16. Deoxyribokinase
   2-deoxy-D-ribose 5-phosphate(2-) + ADP + H+ <-> ATP + 2-deoxy-D-ribose  (cytosol)

17. Deoxyribokinase, EC 2.7.1.15
   ATP + 2-deoxy-D-ribose -> 2-deoxy-D-ribose 5-phosphate(2-) + ADP + H+  (cytosol)
   Genes: DJ41_RS17640

18. Deoxyribose-Phosphate Aldolase, EC 4.1.2.4
   2-deoxy-D-ribose 5-phosphate(2-) -> Acetaldehyde + Glyceraldehyde 3-phosphate  (cytosol)

19. Glucose dehydrogenase (ubiquinone-8 as acceptor), periplasmatic
   D-glucose [periplasm] + H2O [periplasm] + Ubiquinone-8 [cytosol] -> H+ [periplasm] + Ubiquinol-8 [cytosol] + D-gluconate [periplasm]

20. beta-D-Glucose:quinone 1-oxoreductase (menaquinone)
   Menaquinone 8 + beta D-glucose <-> Menaquinol 8 + Gluconolactone  (cytosol)
   Genes: 575584.3.2716_17.peg

21. D-Glucono-1,5-lactone lactonohydrolase, EC 3.1.1.17
   H2O + Gluconolactone <-> H+ + D-gluconate  (cytosol)
   Genes: Bacillus_subtilis_B_1__.RAST.CDS.905

22. gluconokinase, EC 2.7.1.12
   ATP + D-gluconate -> ADP + H+ + 6-Phospho-D-gluconate  (cytosol)
   Genes: DJ41_RS07450

23. 6-phosphogluconate dehydratase, EC 4.2.1.12
   6-Phospho-D-gluconate -> H2O + 2-Dehydro-3-deoxy-D-gluconate 6-phosphate  (cytosol)
   Genes: 575584.3.1711_2.peg

24. 2-dehydro-3-deoxy-phosphogluconate aldolase, EC 4.1.2.14
   2-Dehydro-3-deoxy-D-gluconate 6-phosphate -> Glyceraldehyde 3-phosphate + Pyruvate  (cytosol)

25. Phosphogluconate Dehydrogenase, EC 1.1.1.351, 1.1.1.44
   NADP+ + 6-Phospho-D-gluconate -> CO2 + NADPH + D-ribulose 5-phosphate(2-)  (cytosol)
   Genes: Bacillus_subtilis_B_1__.RAST.CDS.3429

26. phosphogluconate dehydrogenase, NAD-dependent
   NAD+ + 6-Phospho-D-gluconate -> CO2 + NADH + D-ribulose 5-phosphate(2-)  (cytosol)
   Genes: Bacillus_subtilis_B_1__.RAST.CDS.3429

27. gluconate 2-dehydrogenase (acceptor), EC 1.1.99.3
   FAD + D-gluconate -> FADH2 + 2-Dehydro-D-gluconate  (cytosol)
   Genes: T370_RS0103360 or T370_RS0103365

28. D-gluconate:NAPD oxidoreductase, EC 1.1.1.215
   NADP+ + D-gluconate <-> H+ + NADPH + 2-Dehydro-D-gluconate  (cytosol)
   Genes: 553973.6.peg.1935

29. 5-dehydro-D-gluconate reductase, EC 1.1.1.69
   H+ + NADPH + 5-Dehydro-D-gluconate <-> NADP+ + D-gluconate  (cytosol)
   Genes: g.23271.CDS.1523

30. Gluconate dehydratase, EC 4.2.1.39
   D-gluconate -> H2O + 2-Dehydro-3-deoxy-D-gluconate  (cytosol)
   Genes: 411902.9.peg.5004 or 411902.9.peg.5864

31. beta-D-Glucose:NAD+ 1-oxoreductase, EC 1.1.1.47
   NAD+ + beta D-glucose <-> H+ + NADH + Gluconolactone  (cytosol)
   Genes: Bacillus_subtilis_B_1__.RAST.CDS.2610 or Bacillus_subtilis_B_1__.RAST.CDS.3353

32. beta-D-Glucose:NADP+ 1-oxoreductase, EC 1.1.1.47
   NADP+ + beta D-glucose <-> H+ + NADPH + Gluconolactone  (cytosol)
   Genes: Bacillus_subtilis_B_1__.RAST.CDS.3353 or Bacillus_subtilis_B_1__.RAST.CDS.2610

33. beta-D-Glucose:quinone 1-oxoreductase (ubiquinone), irreversible
   Ubiquinone-8 + beta D-glucose -> Ubiquinol-8 + Gluconolactone  (cytosol)
   Genes: 575584.3.2716_17.peg

34. Ribokinase, EC 2.7.1.15
   ATP + D-ribose -> ADP + H+ + alpha-D-Ribose 5-phosphate  (cytosol)
   Genes: DJ41_RS17640

35. L-ribulokinase (L-ribulose), EC 2.7.1.16
   ATP + L-Ribulose -> ADP + H+ + L-Ribulose 5-phosphate  (cytosol)
   Genes: g.29550.CDS.1457

36. beta-D-Glucose-6-phosphateNADP+ 1-oxoreductase, EC 1.1.1.49
   beta-D-glucose 6-phosphate + NADP+ <-> H+ + NADPH + 6-phospho-D-glucono-1,5-lactone  (cytosol)
   Genes: Bacillus_subtilis_B_1__.RAST.CDS.3428

37. 6-Phosphogluconolactonase, EC 3.1.1.31
   H2O + 6-phospho-D-glucono-1,5-lactone -> H+ + 6-Phospho-D-gluconate  (cytosol)
   Genes: Bacillus_subtilis_B_1__.RAST.CDS.1968

38. Glucose 6-Phosphate Dehydrogenase, EC 1.1.1.363, 1.1.1.49
   D-Glucose 6-phosphate + NADP+ <-> H+ + NADPH + 6-phospho-D-glucono-1,5-lactone  (cytosol)
   Genes: 85962.8.peg.1150

39. glucose 6-phosphate dehydrogenase
   D-Glucose 6-phosphate + NADP+ -> H+ + NADPH + 6-phospho-D-glucono-1,5-lactone  (cytosol)
   Genes: Bacillus_subtilis_B_1__.RAST.CDS.3428

40. Xylitol Dehydrogenase (D-Xyulose-Forming), EC 1.1.1.9
   NAD+ + xylitol <-> H+ + NADH + D-xylulose  (cytosol)
   Genes: 367928.17.peg.344

41. Xylulokinase, EC 2.7.1.17
   ATP + D-xylulose -> ADP + H+ + D-xylulose 5-phosphate(2-)  (cytosol)
   Genes: Bacillus_subtilis_B_1__.RAST.CDS.2443

42. L-idonate 5-dehydrogenase, EC 1.1.1.264
   H+ + NADH + 5-Dehydro-D-gluconate <-> NAD+ + L-Idonate  (cytosol)
   Genes: T370_RS0101460

43. L-indonate 5-dehydrogenase (NADP), EC 1.1.1.264
   H+ + NADPH + 5-Dehydro-D-gluconate -> NADP+ + L-Idonate  (cytosol)
   Genes: T370_RS0101460

44. arabinose isomerase, EC 5.3.1.3
   D-Arabinose <-> D-ribulose  (cytosol)

45. D-Ribulokinase, EC 2.7.1.47
   ATP + D-ribulose -> ADP + H+ + D-ribulose 5-phosphate(2-)  (cytosol)
   Genes: g.2555.peg.1414

46. ATP:Sedoheptulose 1-Phosphotransferase, EC 2.7.1.3
   ATP + Sedoheptulose <-> ADP + H+ + Sedoheptulose 1-phosphate  (cytosol)
   Genes: TIIST44_RS01800

47. D-glucose:ubiquinone oxidoreductase
   D-glucose + Ubiquinone-8 -> Ubiquinol-8 + Gluconolactone  (cytosol)
   Genes: YP_003611441.1

48. Glucose dehydrogenase (ubiquinone-8 as acceptor)
   D-glucose [extracellular space] + H2O [extracellular space] + Ubiquinone-8 [cytosol] -> H+ [extracellular space] + Ubiquinol-8 [cytosol] + D-gluconate [extracellular space]

49. beta-D-Glucose:quinone 1-oxoreductase (menaquinone), irreversible
   Menaquinone 8 + beta D-glucose -> Menaquinol 8 + Gluconolactone  (cytosol)
   Genes: 525369.4.peg.700

Genes: g.2555.peg.482, g.2555.peg.1546, g.2555.peg.1452, g.2555.peg.998, g.2555.peg.1414, g.2555.peg.1625, g.2555.peg.1073, 591001.3.1376_41.peg, 591001.3.489_42.peg, DJ41_RS17640, 575584.3.1710_1.peg, 575584.3.1711_2.peg, DJ41_RS07450, 575584.3.2716_17.peg, WP_004641133.1, g.29550.CDS.1710, g.29550.CDS.1457, Bacillus_subtilis_B_1__.RAST.CDS.905, Bacillus_subtilis_B_1__.RAST.CDS.3428, Bacillus_subtilis_B_1__.RAST.CDS.3429, Bacillus_subtilis_B_1__.RAST.CDS.2610, Bacillus_subtilis_B_1__.RAST.CDS.3353, Bacillus_subtilis_B_1__.RAST.CDS.1968, Bacillus_subtilis_B_1__.RAST.CDS.2443, 367928.17.peg.344, T370_RS0103360, T370_RS0103365, T370_RS0101460, g.23271.CDS.1523, 411902.9.peg.5004, 411902.9.peg.5864, 553973.6.peg.1935, TIIST44_RS01800, YP_003611441.1, 85962.8.peg.1150, 525369.4.peg.700

Subsystem: Pentose phosphate pathway